One subsystem of Gut microbiome atlas model msp_0331, a genome-scale metabolic model of Oscillibacter sp. KLE 1728 & KLE 1745 & sp. PEA192 / Oscillospiraceae VE202-24 (metagenomic species pangenome msp_0331): 3 reactions.
The model file names no subsystems; reactions are grouped by the subsystem or pathway that their identifiers have in BiGG, VMH, KEGG or MetaCyc, so a group may be only a fragment of its pathway.

1. L-Lysine carboxy-lyase, EC 4.1.1.18
   L-Lysine + H+ → CO2 + Cadaverine  (cytosol)

2. 4-Trimethylammoniobutanal:NAD+ 1-oxidoreductase, EC 1.2.1.3, 1.2.1.47
   H2O + NAD + 4-Trimethylammoniobutanal → NADH + 2 H+ + gamma-butyrobetaine  (cytosol)

3. 5,10-Methylenetetrahydrofolate:glycine hydroxymethyltransferase, EC 2.1.2.1, 4.1.2.-
   Glycine + 4-Trimethylammoniobutanal ⇌ 3-Hydroxy-N6,N6,N6-trimethyl-L-lysine  (cytosol)

Subsystem: Lysine degradation